Genome-scale model of Yarrowia lipolytica W29 (yhong075-sketch/iyali26_gem): Valine, leucine and isoleucine degradation
Organism: Yarrowia lipolytica
19 reactions and 16 genes.

1. 4-methyl-2-oxopentanoate dehydrogenase, EC 1.2.1.-, 1.2.4.4, 1.8.1.4, 2.3.1.-
   NAD + CoA + 4-methyl-2-oxopentanoate → NADH + CO2 + 3-methylbutanoyl-CoA  (mitochondria)
   Genes: YALI1_D11159g and YALI1_F07630g and YALI1_D26360g and YALI1_D30866g

2. 3-methylbutanoyl-CoA dehydrogenase;, EC 1.3.8.4
   FAD + 3-methylbutanoyl-CoA → FADH2 + 3-methylcrotonyl-CoA  (mitochondria)
   Genes: COBRAProtein982

3. 3-methylcrotonyl-CoA carboxylase, EC 6.4.1.4
   ATP + bicarbonate + 3-methylcrotonyl-CoA + H+_p+1 → phosphate + ADP + 3-methylglutaconyl-CoA  (mitochondria)
   Genes: YALI1_B19217g

4. 3-methylglutaconyl-CoA dehydratase, EC 4.2.1.18
   H2O + 3-methylglutaconyl-CoA → 3-hydroxy-3-methylglutaryl-CoA  (mitochondria)

5. 3-methyl-2-oxopentanoate dehydrogenase, EC 1.2.1.-, 1.2.4.4, 1.8.1.4, 2.3.1.-
   NAD + 3-methyl-2-oxobutanoate + CoA → NADH + CO2 + 2-methylpropanoyl-CoA  (mitochondria)
   Genes: YALI1_D11159g and YALI1_F07630g and YALI1_D26360g and YALI1_D30866g

6. (S)3-methyl-2-oxopentanoate dehydrogenase, EC 1.2.1.-, 1.2.4.4, 1.8.1.4, 2.3.1.-
   NAD + CoA + (S)-3-methyl-2-oxopentanoate + H+_p+1 → NADH + CO2 + (S)-2-methylbutanoyl-CoA  (mitochondria)
   Genes: YALI1_D11159g and YALI1_F07630g and YALI1_D26360g and YALI1_D30866g

7. 2-methylpropanoyl-CoA:(acceptor) 2,3-oxidoreductase, EC 1.3.8.7, 1.3.8.1, 1.3.8.5, 1.3.99.-
   FAD [cytoplasm] + 2-Methylpropanoyl-CoA [cytoplasm] ⇌ FADH2 [mitochondria] + 2-Methylprop-2-enoyl-CoA [cytoplasm]
   Genes: YALI1_D19252g

8. (S)-3-Hydroxyisobutyryl-CoA hydro-lyase, EC 4.2.1.17
   H2O + 2-Methylprop-2-enoyl-CoA → (S)-3-Hydroxyisobutyryl-CoA  (cytoplasm)
   Genes: YALI1_B14044g

9. (S)-3-Hydroxyisobutyryl-CoA hydrolase, EC 3.1.2.4
   H2O + (S)-3-Hydroxyisobutyryl-CoA → H+_p+1 + CoA + (S)-3-Hydroxyisobutyrate  (cytoplasm)

10. 3-Methylbutanoyl-CoA:(acceptor) 2,3-oxidoreductase, EC 1.3.8.7, 1.3.8.4, 1.3.99.3, 1.3.99.10
   FAD + 3-Methylbutanoyl-CoA + 4 H+_p+1 → FADH2 + 3-Methylcrotonyl-CoA  (cytoplasm)
   Genes: COBRAProtein1003

11. 3-Hydroxy-2-methylpropanoate:NAD+ oxidoreductase, EC 1.1.1.31
   NAD + (S)-3-Hydroxyisobutyrate → H+_p+1 + NADH + (S)-Methylmalonate semialdehyde  (cytoplasm)
   Genes: YALI1_F03883g

12. (S)-Methylmalonate semialdehyde:NAD+ oxidoreductase, EC 1.2.1.3
   H2O + NAD + (S)-Methylmalonate semialdehyde → NADH + Methylmalonate  (cytoplasm)
   Genes: YALI1_B02194g or YALI1_C04093g or COBRAProtein147 or YALI1_F31215g

13. NO NAME
   CoA + Methylmalonate → 3 H+_p+1 + H2O + (R)-Methylmalonyl-CoA  (cytoplasm)

14. (R)-Methylmalonyl-CoA CoA-carbonylmutase, EC 5.4.99.2
   (R)-Methylmalonyl-CoA → Succinyl-CoA  (cytoplasm) Closed in the default model.

15. (S)3-methyl-2-oxopentanoate, EC 1.2.4.4, 1.8.1.4, 2.3.1.-
   CoA + (S)-3-methyl-2-oxopentanoate → CO2 + m2057  (cytoplasm)
   Genes: YALI1_D11159g and YALI1_F07630g and YALI1_D26360g and YALI1_D30866g

16. (S)-2-methylbutanoyl-CoA:acceptor 2,3-oxidoreductase, EC 1.3.8.7, 1.3.8.1, 1.3.8.5
   m2057 ⇌ m2058  (cytoplasm)
   Genes: YALI1_D19252g

17. (2S,3S)-3-Hydroxy-2-methylbutanoyl-CoA hydro-liase, EC 4.2.1.17, 4.2.1.150
   H2O + m2058 → m2059  (cytoplasm)
   Genes: COBRAProtein1058

18. (2S,3S)-3-hydroxy-2-methylbutanoyl-CoA:NAD+ oxidoreductase, EC 1.1.1.35
   NAD + m2059 → NADH + m2060  (cytoplasm)

19. Acetyl-CoA:propanoyl-CoA 2-C-acetyltransferase; 2-methylacetoacetyl-CoA thiolase, EC 2.3.1.16
   CoA + m2060 → acetyl-CoA + Propanoyl-CoA  (cytoplasm)
   Genes: COBRAProtein1059